B_producta (DriesClose/Validation-PaRMMoSaHN): phosphopantothenate biosynthesis I
Organism: an organism or community that the file does not name
3 reactions and 1 gene.

1. ATP:pantothenate 4'-phosphotransferase (rxn02128_c0), EC 2.7.1.33
   ATP + Pantetheine → H+ + ADP + Phosphopantetheine  (cytosol)
   Genes: OCPOBL_20450
   KEGG R02971; MetaNetX MNXR95885

2. ATP:pantothenate 4'-phosphotransferase (rxn03047_c0), EC 2.7.1.33
   ATP + N-Pantothenoylcysteine → H+ + ADP + (R)-4'-Phosphopantothenoyl-L-cysteine  (cytosol)
   Genes: OCPOBL_20450
   KEGG R04391; MetaNetX MNXR95866

3. ATP:pantothenate 4'-phosphotransferase (rxn12510_c0), EC 2.7.1.33
   ATP + PAN → H+ + ADP + 4-phosphopantothenate  (cytosol)
   Genes: OCPOBL_20450
   KEGG R03018; MetaNetX MNXR103050